One subsystem of EMBL GEMs Peptostreptococcus russellii Calf135, a genome-scale metabolic model of Peptostreptococcus russellii Calf135: 12 reactions and 4 genes.
The model file names no subsystems; reactions are grouped by the subsystem or pathway that their identifiers have in BiGG, VMH, KEGG or MetaCyc, so a group may be only a fragment of its pathway.

- D-Alanyl-D-alanine + H2O => 2 D-Alanine in the periplasm. D alanine D alanine dipeptidase (EC 3.4.13.22), no gene assigned.
- L-alanine-L-glutamate + H2O => L-Alanine + L-Glutamate in the cytosol. L-alanyl-gamma-L-glutamate peptidase (EC 3.4.13.18), encoded by WP_091975996.1.
- H2O + Three disacharide linked murein units (tetrapeptide crosslinked tetrapeptide (A2pm->D-ala) & tetrapeptide corsslinked tetrapeptide (A2pm->D-ala)) (middle of chain) => Three disacharide linked murein units (tetrapeptide crosslinked tetrapeptide (A2pm->D-ala), one uncrosslinked tetrapaptide) (middle of chain) in the periplasm. Murein D,D-endopeptidase (murein4px4px4p) (periplasm), no gene assigned.
- Three disacharide linked murein units (tetrapeptide crosslinked tetrapeptide (A2pm->D-ala), one uncrosslinked tetrapaptide) (middle of chain) => N-Acetyl-D-glucosamine(anhydrous)N-Acetylmuramyl-tetrapeptide + Two disacharide linked murein units, tetrapeptide corsslinked tetrapeptide (A2pm->D-ala) (middle of chain) in the periplasm. Murein lytic transglycosylase (murein4px4p4p) (periplasm), encoded by WP_091974256.1.
- N-Acetyl-D-glucosamine(anhydrous)N-Acetylmuramyl-tetrapeptide + H2O => L-alanine-D-glutamate-meso-2,6-diaminoheptanedioate-D-alanine + N-Acetyl-D-glucosamine(anhydrous)N-Acetylmuramic acid in the periplasm. N-Acetyl-D-glucosamine(anhydrous)N-Acetylmuramyl-tetrapeptide amidase (periplasm), encoded by WP_091975512.1.
- N-Acetyl-D-glucosamine(anhydrous)N-Acetylmuramyl-tetrapeptide + H2O => D-Alanine + N-Acetyl-D-glucosamine(anhydrous)N-Acetylmuramyl-tripeptide in the periplasm. N-Acetyl-D-glucosamine(anhydrous)N-Acetylmuramyl-tetrapeptide L,D-carboxypeptidase (periplasmic), no gene assigned.
- N-Acetyl-D-glucosamine(anhydrous)N-Acetylmuramyl-tripeptide + H2O => L-alanine-D-glutamate-meso-2,6-diaminoheptanedioate + N-Acetyl-D-glucosamine(anhydrous)N-Acetylmuramic acid in the periplasm. N-Acetyl-D-glucosamine(anhydrous)N-Acetylmuramyl-tripeptide amidase (periplasm), encoded by WP_091975512.1.
- H2O + Two disacharide linked murein units, tetrapeptide corsslinked tetrapeptide (A2pm->D-ala) (middle of chain) => Two linked disacharide tetrapeptide murein units (uncrosslinked, middle of chain) in the periplasm. Murein D,D-endopeptidase (murein4px4p) (periplasm), no gene assigned.
- Two linked disacharide tetrapeptide murein units (uncrosslinked, middle of chain) => 2 N-Acetyl-D-glucosamine(anhydrous)N-Acetylmuramyl-tetrapeptide in the periplasm. Murein lytic transglycosylase (murein4p4p) (periplasm), encoded by WP_091974256.1.
- H2O + Two disacharide linked murein units, pentapeptide corsslinked tripeptide (A2pm->A2pm) (middle of chain) => Two linked disacharide pentapeptide and tripeptide murein units (uncrosslinked, middle of chain) in the periplasm. Murein L,D-endopeptidase (murein5px3p) (periplasm), encoded by WP_091973068.1.
- Two linked disacharide tetrapeptide and tripeptide murein units (uncrosslinked, middle of chain) => N-Acetyl-D-glucosamine(anhydrous)N-Acetylmuramyl-tripeptide + N-Acetyl-D-glucosamine(anhydrous)N-Acetylmuramyl-tetrapeptide in the periplasm. Murein lytic transglycosylase (murein4p3p) (periplasm), encoded by WP_091974256.1.
- Two linked disacharide tripeptide murein units (uncrosslinked, middle of chain) => 2 N-Acetyl-D-glucosamine(anhydrous)N-Acetylmuramyl-tripeptide in the periplasm. Murein lytic transglycosylase (murein3p3p) (periplasm), encoded by WP_091974256.1.

Subsystem: Murein Recycling